A KEGG organism pathway
Organism: Acinetobacter baumannii AbH12O-A2 (Prokaryotes > Bacteria > other Gammaproteobacteria > Acinetobacter)
Genes are placed on KEGG's reference pathway by orthology. The organism may not use every step.

[Genes]
  LX00_14580: RNA polymerase sigma factor RpoD [K03086]
  LX00_03105: DNA-directed RNA polymerase subunit N [K03092]

The pathway described above: Flagellar assembly - Acinetobacter baumannii AbH12O-A2
KEGG pathway abk02040
Class: Cellular Processes > Cell motility
